Cardiolipin Biosynthesis CL(18:2(9Z,12Z)/16:0/22:6(4Z,7Z,10Z,13Z,16Z,19Z)/16:0) (SMP0094758, PW095779)

Organism: Rattus norvegicus
Category: Metabolic

Summary:
Cardiolipin (CL) is an important component of the inner mitochondrial membrane where it constitutes about 20% of the total lipid composition. It is essential for the optimal function of numerous enzymes that are involved in mitochondrial energy metabolism (Wikipedia). Cardiolipin biosynthesis occurs mainly in the mitochondria, but there also exists an alternative synthesis route for CDP-diacylglycerol that takes place in the endoplasmic reticulum. This second route may supplement this pathway. All membrane-localized enzymes are coloured dark green in the image. First, dihydroxyacetone phosphate (or glycerone phosphate) from glycolysis is used by the cytosolic enzyme glycerol-3-phosphate dehydrogenase [NAD(+)] to synthesize sn-glycerol 3-phosphate. Second, the mitochondrial outer membrane enzyme glycerol-3-phosphate acyltransferase esterifies an acyl-group to the sn-1 position of sn-glycerol 3-phosphate to form 1-acyl-sn-glycerol 3-phosphate (lysophosphatidic acid or LPA). Third, the enzyme 1-acyl-sn-glycerol-3-phosphate acyltransferase converts LPA into phosphatidic acid (PA or 1,2-diacyl-sn-glycerol 3-phosphate) by esterifying an acyl-group to the sn-2 position of the glycerol backbone. PA is then transferred to the inner mitochondrial membrane to continue cardiolipin synthesis. Fourth, magnesium-dependent phosphatidate cytidylyltransferase catalyzes the conversion of PA into CDP-diacylglycerol. Fifth, CDP-diacylglycerol--glycerol-3-phosphate 3-phosphatidyltransferase synthesizes phosphatidylglycerophosphate (PGP). Sixth, phosphatidylglycerophosphatase and protein-tyrosine phosphatase dephosphorylates PGP to form phosphatidylglycerol (PG). Last, cardiolipin synthase catalyzes the synthesis of cardiolipin by transferring a phosphatidyl group from a second CDP-diacylglycerol to PG. It requires a divalent metal cation cofactor.

Proteins:
Phosphatidate cytidylyltransferase (Cds2, G3V8W2); Phosphatidylglycerophosphatase and protein-tyrosine phosphatase 1 (Ptpmt1, G3V7B6); CDP-diacylglycerol--glycerol-3-phosphate 3-phosphatidyltransferase (Pgs1, D4A5W8); Cardiolipin synthase (CMP-forming) (Crls1, Q5U2V5); Glycerol-3-phosphate dehydrogenase [NAD(+)] (Gpd1l, D3ZAP9); Glycerol-3-phosphate acyltransferase 2, mitochondrial (Gpat2, D3ZI76); 1-acylglycerol-3-phosphate O-acyltransferase 1

Metabolites:
CDP-DG(18:2(9Z,12Z)/16:0); CDP-DG(22:6(4Z,7Z,10Z,13Z,16Z,19Z)/16:0); CL(18:2(9Z,12Z)/16:0/22:6(4Z,7Z,10Z,13Z,16Z,19Z)/16:0); Coenzyme A; Cytidine monophosphate; Cytidine triphosphate; Dihydroxyacetone phosphate; Glycerol 3-phosphate; Hydrogen Ion; LPA(18:2(9Z,12Z)/0:0); Linoleoyl-CoA; NAD; NADH; PA(18:2(9Z,12Z)/16:0); PG(18:2(9Z,12Z)/16:0); PGP(18:2(9Z,12Z)/16:0); Palmityl-CoA; Phosphate; Pyrophosphate; Water

Steps:
1. NADH + Dihydroxyacetone phosphate + Hydrogen Ion => NAD + Glycerol 3-phosphate; catalyst: Glycerol-3-phosphate dehydrogenase [NAD(+)], cytoplasmic (Gpd1l)
2. Linoleoyl-CoA + Glycerol 3-phosphate => Coenzyme A + LPA(18:2(9Z,12Z)/0:0); catalyst: Glycerol-3-phosphate acyltransferase 2, mitochondrial (Gpat2)
3. Palmityl-CoA + LPA(18:2(9Z,12Z)/0:0) => Coenzyme A + PA(18:2(9Z,12Z)/16:0); catalyst: 1-acylglycerol-3-phosphate O-acyltransferase 1
4. Transport: PA(18:2(9Z,12Z)/16:0) [Mitochondrial Outer Membrane] => PA(18:2(9Z,12Z)/16:0) [Mitochondrial Inner Membrane]
5. Cytidine triphosphate + PA(18:2(9Z,12Z)/16:0) => CDP-DG(18:2(9Z,12Z)/16:0) + Pyrophosphate; catalyst: Phosphatidate cytidylyltransferase (Cds2); EC 2.7.7.41
6. CDP-DG(18:2(9Z,12Z)/16:0) + Glycerol 3-phosphate => Cytidine monophosphate + PGP(18:2(9Z,12Z)/16:0); catalyst: CDP-diacylglycerol--glycerol-3-phosphate 3-phosphatidyltransferase (Pgs1); EC 2.7.8.5
7. Water + PGP(18:2(9Z,12Z)/16:0) => PG(18:2(9Z,12Z)/16:0) + Phosphate; catalyst: Phosphatidylglycerophosphatase and protein-tyrosine phosphatase 1 (Ptpmt1)
8. PG(18:2(9Z,12Z)/16:0) + CDP-DG(22:6(4Z,7Z,10Z,13Z,16Z,19Z)/16:0) => Cytidine monophosphate + CL(18:2(9Z,12Z)/16:0/22:6(4Z,7Z,10Z,13Z,16Z,19Z)/16:0); catalyst: Cardiolipin synthase (CMP-forming) (Crls1)

Linked pathways:
Glycolysis via Dihydroxyacetone phosphate